Lactobacillus sp. HMSC075D02 (Tjmoutinho/Lactobacillus): Ascorbate and aldarate metabolism
Organism: Lactobacillus sp. HMSC075D02
3 reactions and 4 genes.
The model file names no subsystems; reactions are grouped by the subsystem or pathway that their identifiers have in BiGG, VMH, KEGG or MetaCyc, so a group may be only a fragment of its pathway.

- D-Mucic acid -> H2O + 5-Dehydro-4-deoxy-D-glucarate in the cytosol. galactarate hydro-lyase (5-dehydro-4-deoxy-D-glucarate-forming) (EC 4.2.1.42), encoded by 1739469_._3_._peg_._2502.
- H2O + L-Ascorbate 6-phosphate -> 3-keto-L-gulonate-6-phosphate in the cytosol. L-ascorbate 6-phosphate lactonase (EC 3.1.1.-), encoded by 1739469_._3_._peg_._200 or 1739469_._3_._peg_._424.
- Phosphate + H+ + GDP-L-galactose <-> GDP + L-Galactose 1-phosphate in the cytosol. rxn07493 (EC 2.7.7.-, 2.7.7.69), encoded by 1739469_._3_._peg_._1412.